One subsystem of Path2Models BMID000000142789, a genome-scale metabolic model of Streptococcus mutans GS-5: 26 reactions and 19 genes.
The model assigns no subsystems; reactions are grouped by the KEGG pathway of their KEGG reaction, so a group may be only a fragment of its pathway. Arrows are two-way because the pipeline did not curate directions.

reaction | equation | compartment | EC | gene rule | PMID
5-phosphoribosylamine:diphosphate phospho-alpha-D-ribosyltransferase (glutamate-amidating) | H2O + L-glutamine zwitterion + 5-phosphoribosyl diphosphate <=> diphosphate(3-) + 5-phosphonato-D-ribosylaminium(1-) + L-glutamate | intracellular | 2.4.2.14 | SMUGS5_00145 | -
hydrogen-carbonate:L-glutamine amido-ligase (ADP-forming, carbamate-phosphorylating) | H2O + 2 ATP + L-glutamine zwitterion + bicarbonate <=> 2 H(+) + carbamoyl phosphate(2-) + 2 ADP + L-glutamate + phosphate | intracellular | 6.3.5.5 | SMUGS5_03815 or SMUGS5_03820 | -
carbamoyl-phosphate:L-aspartate carbamoyltransferase | H(+) + N-carbamoyl-L-aspartate(2-) + phosphate <=> carbamoyl phosphate(2-) + L-aspartate(1-) | intracellular | 2.1.3.2 | SMUGS5_03810 | -
IMP:L-aspartate ligase (GDP-forming) | H(+) + IMP(2-) + L-aspartate(1-) + GTP <=> 2 H(+) + GDP(2-) + N(6)-(1,2-dicarboxylatoethyl)-AMP(4-) + phosphate | intracellular | 6.3.4.4 | SMUGS5_01065 | -
N6-(1,2-dicarboxyethyl)AMP AMP-lyase (fumarate-forming) | AMP + fumarate(2-) <=> N(6)-(1,2-dicarboxylatoethyl)-AMP(4-) | intracellular | 4.3.2.2 | SMUGS5_00250 | -
L-Asparagine amidohydrolase | NH4(+) + L-aspartate(1-) <=> L-asparagine zwitterion + H2O | intracellular | 3.5.1.1, 3.5.1.38, 3.5.5.4 | SMUGS5_08225 | -
L-aspartate:ammonia ligase (AMP-forming) | H(+) + diphosphate(3-) + AMP + L-asparagine zwitterion <=> NH4(+) + ATP + L-aspartate(1-) | intracellular | 6.3.1.1, 6.3.5.4 | SMUGS5_08225 | -
aspartate racemase | D-aspartate(1-) <=> L-aspartate(1-) | intracellular | 5.1.1.13 | SMUGS5_00230 | -
L-Citrulline:L-aspartate ligase (AMP-forming) | H(+) + diphosphate(3-) + AMP + (N(omega)-L-arginino)succinate(1-) <=> L-citrulline zwitterion + ATP + L-aspartate(1-) | intracellular | 6.3.4.5 | SMUGS5_01360 | -
L-aspartate:L-glutamine amido-ligase (AMP-forming) | H2O + ATP + L-glutamine zwitterion + L-aspartate(1-) <=> H(+) + diphosphate(3-) + AMP + L-asparagine zwitterion + L-glutamate | intracellular | 6.3.5.4 | SMUGS5_08225 or SMUGS5_01510 or SMUGS5_01515 | -
L-Alanine:2-oxoglutarate aminotransferase | pyruvate + L-glutamate <=> 2-oxoglutarate + L-alanine zwitterion | intracellular | 2.6.1.2 | SMUGS5_08205 | -
L-Glutamate:NADP+ oxidoreductase (transaminating) | H(+) + 2-oxoglutarate + L-glutamine zwitterion + NADPH <=> NADP(+) + 2 L-glutamate | intracellular | 1.4.1.13 | SMUGS5_01510 or SMUGS5_01515 or SMUGS5_04035 | -
L-glutamate:NAD+ oxidoreductase (transaminating) | H(+) + NADH(2-) + 2-oxoglutarate + L-glutamine zwitterion <=> NAD(+) + 2 L-glutamate | intracellular | 1.4.1.14 | SMUGS5_01510 or SMUGS5_01515 or SMUGS5_04035 | -
L-Glutamate:NADP+ oxidoreductase (deaminating) | H2O + NADP(+) + L-glutamate <=> H(+) + NH4(+) + 2-oxoglutarate + NADPH | intracellular | 1.4.1.13, 1.4.1.2, 1.4.1.3, 1.4.1.4 | SMUGS5_04035 or SMUGS5_01510 or SMUGS5_01515 | -
L-glutamate:NAD+ oxidoreductase (deaminating) | H2O + NAD(+) + L-glutamate <=> H(+) + NADH(2-) + NH4(+) + 2-oxoglutarate | intracellular | 1.4.1.2, 1.4.1.3, 1.4.1.4 | SMUGS5_04035 or SMUGS5_01510 or SMUGS5_01515 | -
L-Aspartate:2-oxoglutarate aminotransferase | oxaloacetate + L-glutamate <=> 2-oxoglutarate + L-aspartate(1-) | intracellular | 2.6.1.1 | SMUGS5_08205 | -
L-alanine:oxaloacetate aminotransferase | pyruvate + L-aspartate(1-) <=> L-alanine zwitterion + oxaloacetate | intracellular | 2.6.1.12 | SMUGS5_08205 | -
L-Alanine:glyoxylate aminotransferase | pyruvate + glycine <=> L-alanine zwitterion + glyoxylate | intracellular | 2.6.1.44 | SMUGS5_08205 | -
L-Alanine:NAD+ oxidoreductase (deaminating) | H2O + L-alanine zwitterion + NAD(+) <=> H(+) + NADH(2-) + NH4(+) + pyruvate | intracellular | 1.4.1.1 | SMUGS5_08205 | -
Succinate-semialdehyde:NAD+ oxidoreductase | 2 H(+) + NADH(2-) + succinate(2-) <=> 4-oxobutanoate + H2O + NAD(+) | intracellular | 1.2.1.16, 1.2.1.24 | SMUGS5_09575 | -
Succinate-semialdehyde:NADP+ oxidoreductase | 2 H(+) + succinate(2-) + NADPH <=> 4-oxobutanoate + H2O + NADP(+) | intracellular | 1.2.1.16, 1.2.1.79 | SMUGS5_09575 | -
L-Glutamate:ammonia ligase (ADP-forming) | H(+) + L-glutamine zwitterion + ADP + phosphate <=> NH4(+) + ATP + L-glutamate | intracellular | 6.3.1.2 | SMUGS5_01505 | -
L-glutamine:D-fructose-6-phosphate isomerase (deaminating) | L-glutamine zwitterion + beta-D-fructofuranose 6-phosphate(2-) <=> 2-ammonio-2-deoxy-D-glucopyranose 6-phosphate(1-) + L-glutamate | intracellular | 2.6.1.16 | SMUGS5_05275 or SMUGS5_02790 | -
L-Glutamine amidohydrolase | H2O + L-glutamine zwitterion <=> NH4(+) + L-glutamate | intracellular | 1.4.1.13, 1.4.7.1, 3.5.1.2, 3.5.1.38, 4.3.3.6, 6.3.5.4, 6.3.5.5 | SMUGS5_01505 | -
Carbon-dioxide:ammonia ligase (ADP-forming,carbamate-phosphorylating) | 3 H(+) + carbamoyl phosphate(2-) + 2 ADP + phosphate <=> CO(2) + NH4(+) + H2O + 2 ATP | intracellular | 6.3.4.16 | SMUGS5_01055 | -
2-(Nomega-L-arginino)succinate arginine-lyase (fumarate-forming) | L-argininium(1+) + fumarate(2-) <=> (N(omega)-L-arginino)succinate(1-) | intracellular | 4.3.2.1 | SMUGS5_01365 | -

Subsystem: Alanine, aspartate and glutamate metabolism